One carbon pool by folate in Pseudomonas fluorescens (strain SBW25)
Subsystem of Path2Models BMID000000140434, a genome-scale metabolic model of Pseudomonas fluorescens (strain SBW25). It holds 27 reactions and 37 genes.
The model assigns no subsystems; reactions are grouped by the KEGG pathway of their KEGG reaction, so a group may be only a fragment of its pathway. Arrows are two-way because the pipeline did not curate directions.

1. 5,10-Methylenetetrahydrofolate:dUMP C-methyltransferase, EC 2.1.1.45
   (6R)-5,10-methylenetetrahydrofolate + dUMP <=> dTMP + dihydrofolate(2-)  (intracellular)
   Genes: PFLU5815 or MetaCyc_GBYM_6208_MONOMER
   KEGG R02101

2. 5,6,7,8-tetrahydrofolate:NAD+ oxidoreductase, EC 1.5.1.3
   H(+) + NADH(2-) + dihydrofolate(2-) <=> (6S)-5,6,7,8-tetrahydrofolate + NAD(+)  (intracellular)
   Genes: PFLU5157 or PFLU5803
   KEGG R00936

3. dihydrofolate:NAD+ oxidoreductase, EC 1.5.1.3
   H(+) + NADH(2-) + folate <=> dihydrofolate(2-) + NAD(+)  (intracellular)
   Genes: PFLU5803
   KEGG R02235

4. 5,6,7,8-tetrahydrofolate:NADP+ oxidoreductase, EC 1.5.1.3
   H(+) + dihydrofolate(2-) + NADPH <=> NADP(+) + (6S)-5,6,7,8-tetrahydrofolate  (intracellular)
   Genes: PFLU5157 or PFLU5803 or MetaCyc_GBYM_3464_MONOMER or MetaCyc_GBYM_5636_MONOMER
   KEGG R00939

5. dihydrofolate:NADP+ oxidoreductase, EC 1.5.1.3
   H(+) + NADPH + folate <=> dihydrofolate(2-) + NADP(+)  (intracellular)
   Genes: PFLU5803
   KEGG R02236

6. 5-methyltetrahydrofolate:NADP+ oxidoreductase, EC 1.5.1.20, 1.7.99.5
   H(+) + (6R)-5,10-methylenetetrahydrofolate + NADPH <=> 5-methyltetrahydrofolate(2-) + NADP(+)  (intracellular)
   Genes: PFLU5721
   KEGG R01224

7. 5-Methyltetrahydrofolate:L-homocysteine S-methyltransferase, EC 2.1.1.13, 2.1.1.14
   L-methionine zwitterion + (6S)-5,6,7,8-tetrahydrofolate <=> homocysteine zwitterion + 5-methyltetrahydrofolate(2-)  (intracellular)
   Genes: PFLU2662 or PFLU3570
   KEGG R00946

8. 5-methyltetrahydrofolate:NAD+ oxidoreductase, EC 1.5.1.20
   H(+) + NADH(2-) + (6R)-5,10-methylenetetrahydrofolate <=> 5-methyltetrahydrofolate(2-) + NAD(+)  (intracellular)
   Genes: PFLU5721 or MetaCyc_GBYM_5823_MONOMER
   KEGG R07168

9. 5-methyltetrahydrofolate:ferredoxin oxidoreductase, EC 1.5.7.1
   2 H(+) + 2 reduced ferredoxin + (6R)-5,10-methylenetetrahydrofolate <=> 2 oxidized ferredoxin + 5-methyltetrahydrofolate(2-)  (intracellular)
   Genes: PFLU5721
   KEGG R01217

10. Trimethylsulfonium:tetrahydrofolate N-methyltransferase, EC 2.1.1.19
   H(+) + 5-methyltetrahydrofolate(2-) + dimethyl sulfide <=> trimethylsulfonium + (6S)-5,6,7,8-tetrahydrofolate  (intracellular)
   KEGG R02573

11. 10-Formyltetrahydrofolate:5'-phosphoribosylglycinamide formyltransferase, EC 2.1.2.2
   H(+) + N(2)-formyl-N(1)-(5-phospho-D-ribosyl)glycinamide(2-) + (6S)-5,6,7,8-tetrahydrofolate <=> 10-formyltetrahydrofolate(2-) + N(1)-(5-phospho-D-ribosyl)glycinamide(1-)  (intracellular)
   Genes: PFLU4500 or PFLU5017 or PFLU0612 or MetaCyc_GBYM_4075_MONOMER
   KEGG R04325

12. 10-Formyltetrahydrofolate:5'-phosphoribosyl-5-amino-4-imidazolecarboxamide formyltransferase, EC 2.1.2.3
   10-formyltetrahydrofolate(2-) + 5-amino-1-(5-phospho-D-ribosyl)imidazole-4-carboxamide(2-) <=> 5-formamido-1-(5-phospho-D-ribosyl)imidazole-4-carboxamide(2-) + (6S)-5,6,7,8-tetrahydrofolate  (intracellular)
   Genes: PFLU0612 or PFLU4500 or PFLU5017
   KEGG R04560

13. 5,10-Methylenetetrahydrofolate:glycine hydroxymethyltransferase, EC 2.1.2.1
   (6R)-5,10-methylenetetrahydrofolate + H2O + glycine <=> L-serine + (6S)-5,6,7,8-tetrahydrofolate  (intracellular)
   Genes: PFLU5330 or PFLU5652 or PFLU2330 or PFLU2333 or PFLU4899 or PFLU5874 or MetaCyc_GBYM_5701_MONOMER or MetaCyc_GBYM_5702_MONOMER
   KEGG R00945

14. S-aminomethyldihydrolipoylprotein:(6S)-tetrahydrofolate aminomethyltransferase (ammonia-forming), EC 2.1.2.10
   NH4(+) + dihydrolipoylprotein + (6R)-5,10-methylenetetrahydrofolate <=> (6S)-5,6,7,8-tetrahydrofolate + S(8)-aminomethyldihydrolipoylprotein  (intracellular)
   Genes: PFLU2330 or PFLU2333 or PFLU4899 or PFLU5874 or PFLU5330 or PFLU5652
   KEGG R04125

15. 10-Formyltetrahydrofolate amidohydrolase, EC 3.5.1.10
   H2O + 10-formyltetrahydrofolate(2-) <=> H(+) + formate + (6S)-5,6,7,8-tetrahydrofolate  (intracellular)
   Genes: PFLU2321 or PFLU2332 or PFLU4938 or PFLU5647 or MetaCyc_GBYM_4490_MONOMER or MetaCyc_GBYM_6001_MONOMER or MetaCyc_GBYM_6002_MONOMER or MetaCyc_GBYM_6003_MONOMER
   KEGG R00944

16. Formate:tetrahydrofolate ligase (ADP-forming), EC 3.5.4.9, 6.3.4.3
   ATP + formate + (6S)-5,6,7,8-tetrahydrofolate <=> 10-formyltetrahydrofolate(2-) + ADP + phosphate  (intracellular)
   Genes: PFLU0612 or PFLU4500 or PFLU5017
   KEGG R00943

17. 5,10-Methenyltetrahydrofolate 5-hydrolase (decyclizing), EC 3.5.4.9, 6.3.4.3
   H2O + (6R)-5,10-methenyltetrahydrofolate <=> H(+) + 10-formyltetrahydrofolate(2-)  (intracellular)
   Genes: PFLU2320 or PFLU2328 or PFLU3931 or MetaCyc_GBYM_5638_MONOMER
   KEGG R01655

18. 10-Formyltetrahydrofolate:L-methionyl-tRNA N-formyltransferase, EC 2.1.2.9
   (6S)-5,6,7,8-tetrahydrofolate + N-formylmethionyl-tRNA(fMet) <=> 10-formyltetrahydrofolate(2-) + Met-tRNA(Met)  (intracellular)
   Genes: PFLU0017
   KEGG R03940

19. R04326, EC 2.1.2.2
   H2O + N(1)-(5-phospho-D-ribosyl)glycinamide(1-) + (6R)-5,10-methenyltetrahydrofolate <=> 2 H(+) + N(2)-formyl-N(1)-(5-phospho-D-ribosyl)glycinamide(2-) + (6S)-5,6,7,8-tetrahydrofolate  (intracellular)
   Genes: PFLU4500 or PFLU5017
   KEGG R04326

20. 5,6,7,8-tetrahydrofolate:NAD+ oxidoreductase, EC 1.5.1.3
   2 H(+) + 2 NADH(2-) + folate <=> (6S)-5,6,7,8-tetrahydrofolate + 2 NAD(+)  (intracellular)
   Genes: PFLU5803
   KEGG R00937

21. 5,10-methylenetetrahydrofolate:NAD+ oxidoreductase, EC 1.5.1.15, 1.5.1.5
   (6R)-5,10-methylenetetrahydrofolate + NAD(+) <=> NADH(2-) + (6R)-5,10-methenyltetrahydrofolate  (intracellular)
   Genes: PFLU2320 or PFLU2328 or PFLU3931
   KEGG R01218

22. 5,10-methylenetetrahydrofolate:NADP+ oxidoreductase, EC 1.5.1.5
   (6R)-5,10-methylenetetrahydrofolate + NADP(+) <=> (6R)-5,10-methenyltetrahydrofolate + NADPH  (intracellular)
   Genes: PFLU2320 or PFLU2328 or PFLU3931
   KEGG R01220

23. 5-Formyltetrahydrofolate cyclo-ligase (ADP-forming), EC 6.3.3.2
   H(+) + ATP + 5-Formyltetrahydrofolate <=> H(+) + (6R)-5,10-methenyltetrahydrofolate + ADP + phosphate  (intracellular)
   Genes: PFLU5885
   KEGG R02301

24. S-Aminomethyldihydrolipoylprotein:(6S)-tetrahydrofolate aminomethyltransferase (ammonia-forming), EC 2.1.2.10
   H2O + (6R)-5,10-methenyltetrahydrofolate <=> H(+) + 5-Formyltetrahydrofolate  (intracellular)
   Genes: PFLU2330 or PFLU2333 or PFLU4899 or PFLU5874
   KEGG R02300

25. 5,6,7,8-tetrahydrofolate:NADP+ oxidoreductase, EC 1.5.1.3
   2 H(+) + 2 NADPH + folate <=> 2 NADP(+) + (6S)-5,6,7,8-tetrahydrofolate  (intracellular)
   Genes: PFLU5803
   KEGG R00940

26. 5-Formiminotetrahydrofolate:L-glutamate N-formiminotransferase, EC 2.1.2.5, 4.3.1.4
   L-glutamate + 5-formimidoyltetrahydrofolate(2-) <=> N-formimidoyl-L-glutamate(1-) + (6S)-5,6,7,8-tetrahydrofolate  (intracellular)
   Genes: PFLU0370
   KEGG R02287

27. 5,10-Methylenetetrahydrofolate:D-alanine 2-hydroxymethyltransferase, EC 2.1.2.7
   D-alanine zwitterion + (6R)-5,10-methylenetetrahydrofolate + H2O <=> 2-methylserine zwitterion + (6S)-5,6,7,8-tetrahydrofolate  (intracellular)
   Genes: PFLU2330 or PFLU2333 or PFLU4899 or PFLU5330 or PFLU5652 or PFLU5874
   KEGG R01225